Selenocompound metabolism in Arthrobacter chlorophenolicus (strain A6 / ATCC 700700 / DSM 12829 / JCM 12360)
Subsystem of Path2Models BMID000000141530, a genome-scale metabolic model of Arthrobacter chlorophenolicus (strain A6 / ATCC 700700 / DSM 12829 / JCM 12360). It holds 10 reactions and 14 genes.
The model assigns no subsystems; reactions are grouped by the KEGG pathway of their KEGG reaction, so a group may be only a fragment of its pathway. Arrows are two-way because the pipeline did not curate directions.

1. Hydrogen selenide:NADP+ oxidoreductase, EC 1.8.1.2, 1.8.1.9
   2 H(+) + 3 H2O + 3 NADP(+) + hydrogen selenide ⇌ 5 H(+) + selenous acid + 3 NADPH  (intracellular)
   Genes: Achl_3024 or Achl_3928

2. R09367
   H(+) + selenous acid + 4 glutathione ⇌ glutathione disulfide(2-) + 3 H2O + selenodiglutathione(2-)  (intracellular)

3. L-selenocysteine selenide-lyase (L-alanine-forming), EC 4.4.1.16
   H(+) + L-alanine zwitterion + an oxidized electron acceptor + hydrogen selenide ⇌ AH2 + L-selenocysteine zwitterion  (intracellular)
   Genes: Achl_1293 or MetaCyc_GH1A_1317_MONOMER

4. O-phosphorylhomoserine:selenocysteine Se-(3-amino-3-carboxypropyl)transferase, EC 2.5.1.-, 2.5.1.48
   H(+) + O-phosphonato-L-homoserine(2-) + L-selenocysteine zwitterion ⇌ H(+) + L-selenocystathionine + phosphate  (intracellular)
   Genes: Achl_0844 or Achl_2761

5. O4-succinyl-L-homoserine:L-selenocysteine Se-(3-amino-3-carboxypropyl)transferase, EC 2.5.1.48
   H(+) + L-selenocystathionine + succinate(2-) ⇌ L-selenocysteine zwitterion + O-succinyl-L-homoserinate(1-)  (intracellular)
   Genes: Achl_0844 or Achl_2761

6. ATP:selenate adenylyltransferase, EC 2.7.7.4
   2 H(+) + selenic acid + ATP ⇌ 2 H(+) + diphosphate(3-) + adenosine 5'-phosphoselenate  (intracellular)
   Genes: Achl_2817 or Achl_2818 or MetaCyc_GH1A_2875_MONOMER or MetaCyc_GH1A_2745_MONOMER or MetaCyc_GH1A_2874_MONOMER

7. Selenomethionine:tRNAMet ligase (AMP-forming), EC 6.1.1.10
   diphosphate(3-) + AMP + Sem-tRNA(Met) ⇌ L-selenomethionine + ATP + tRNA(Met)  (intracellular)
   Genes: Achl_2273

8. 5-methyltetrahydropteroyltri-L-glutamate:L-selenohomocysteine Se-methyltransferase, EC 2.1.1.13, 2.1.1.14
   5 H(+) + L-selenomethionine + tetrahydropteroyltri-L-glutamate(4-) ⇌ 5 H(+) + selenohomocysteine + 5-methyltetrahydropteroyltri-L-glutamate(4-)  (intracellular)
   Genes: Achl_1726 or Achl_3349

9. Se-methyl-L-selenocysteine methaneselenol-lyase (deaminating; pyruvate-forming), EC 4.4.1.16
   H2O + Se-methyl-L-selenocysteine zwitterion ⇌ NH4(+) + pyruvate + methylselenol  (intracellular)
   Genes: Achl_1293

10. methaneselenol:NADP+ oxidoreductase, EC 1.8.1.9
   2 H2O + 2 NADP(+) + methylselenol ⇌ 2 H(+) + Methylselenic acid + 2 NADPH  (intracellular)
   Genes: Achl_3024 or Achl_3928

Genes: Achl_3024, Achl_3928, Achl_2273, Achl_0844, Achl_2761, Achl_1293, MetaCyc_GH1A_1317_MONOMER, Achl_2817, Achl_2818, MetaCyc_GH1A_2875_MONOMER, MetaCyc_GH1A_2745_MONOMER, MetaCyc_GH1A_2874_MONOMER, Achl_1726, Achl_3349